One subsystem of 4_gapfilling_aucome (AuReMe/MeneVal), a genome-scale metabolic model of an organism or community that the file does not name: 4 reactions and 9 genes.

- 2 an oxidized ferredoxin [iron-sulfur] cluster + pyruvate + CoA <-> acetyl-CoA + CO2 + 2 a reduced ferredoxin [iron-sulfur] cluster + H+ in the cytosol. pyruvate oxidoreductase, encoded by c1127.
- 2 acetyl-CoA <-> CoA + acetoacetyl-CoA in the cytosol. Probable acetyl-CoA acetyltransferase, encoded by (c4792) or (c3441) or (c2887) or (c2767).
- (S)-3-hydroxybutanoyl-CoA + NAD+ <-> acetoacetyl-CoA + NADH + H+ in the cytosol. (S)-3-Hydroxybutanoyl-CoA:NAD+ oxidoreductase, encoded by (c2886) or (c4793) or (c2467).
- (S)-3-hydroxybutanoyl-CoA <-> H2O + crotonyl-CoA in the cytosol. (S)-3-hydroxybutanoyl-CoA dehydrogenase, encoded by (c2886) or (c5023).

Subsystem: pyruvate fermentation to butanoate